Path2Models BMID000000141482: Lipopolysaccharide biosynthesis
Organism: Chlamydia trachomatis (strain L2c)
12 reactions and 16 genes.
The model assigns no subsystems; reactions are grouped by the KEGG pathway of their KEGG reaction, so a group may be only a fragment of its pathway. Arrows are two-way because the pipeline did not curate directions.

1. R05146, EC 2.3.1.-
   (KDO)2-(lauroyl)-lipid IVA + holo-[acyl-carrier protein] <=> a dodecanoyl-[acp] + (KDO)2-lipid IVA  (intracellular)
   Genes: CTL2C_808 or MetaCyc_GJU4_11_MONOMER

2. CMP-3-deoxy-D-manno-oct-2-ulosonate:(KDO)-lipid IVA 3-deoxy-D-manno-oct-2-ulosonate transferase, EC 2.4.99.13
   H(+) + CMP + (KDO)2-lipid IVA <=> (KDO)-lipid IVA + CMP-3-deoxy-D-manno-octulosonate  (intracellular)
   Genes: CTL2C_424 or MetaCyc_GJU4_219_MONOMER

3. CTP:3-deoxy-D-manno-octulosonate cytidylyltransferase, EC 2.7.7.38
   H(+) + diphosphate(3-) + CMP-3-deoxy-D-manno-octulosonate <=> CTP(3-) + 3-deoxy-D-manno-octulosonate  (intracellular)
   Genes: CTL2C_55 or MetaCyc_GJU4_191_MONOMER

4. 3-Deoxy-D-manno-octulosonate-8-phosphate 8-phosphohydrolase, EC 3.1.3.45
   phosphate + 3-deoxy-D-manno-octulosonate <=> 8-phosphonato-3-deoxy-D-manno-oct-2-ulosonate(3-) + H2O  (intracellular)

5. phosphoenolpyruvate:D-arabinose-5-phosphate C-(1-carboxyvinyl)transferase (phosphate-hydrolysing, 2-carboxy-2-oxoethyl-forming), EC 2.5.1.55, 4.1.2.16
   D-arabinose 5-phosphate + H2O + phosphoenolpyruvate <=> 8-phosphonato-3-deoxy-D-manno-oct-2-ulosonate(3-) + phosphate  (intracellular)
   Genes: CTL2C_947 or MetaCyc_GJU4_691_MONOMER

6. CMP-3-deoxy-D-manno-oct-2-ulosonate:lipid IVA 3-deoxy-D-manno-oct-2-ulosonate transferase, EC 2.4.99.12
   H(+) + (KDO)-lipid IVA + CMP <=> lipid IVA(4-) + CMP-3-deoxy-D-manno-octulosonate  (intracellular)
   Genes: CTL2C_424 or MetaCyc_GJU4_219_MONOMER

7. ATP:2,3,2',3'-tetrakis(3-hydroxytetradecanoyl)-D-glucosaminyl-beta-D-1,6-glucosaminyl-alpha-phosphate 4-O'-phosphotransferase, EC 2.7.1.130
   H(+) + lipid IVA(4-) + ADP <=> lipid A disaccharide + ATP  (intracellular)
   Genes: CTL2C_360 or MetaCyc_GJU4_424_MONOMER

8. UDP-2,3-bis(3-hydroxytetradecanoyl)glucosamine:2,3-bis-(3-hydroxytetradecanoyl)-alpha-D-glucosaminyl-1-phosphate 2,3-bis(3-hydroxytetradecanoyl)-glucosaminyltransferase, EC 2.4.1.182
   H(+) + lipid A disaccharide + UDP <=> UDP-2,3-bis(3-hydroxytetradecanoyl)-D-glucosamine(2-) + lipid X(2-)  (intracellular)
   Genes: CTL2C_571 or MetaCyc_GJU4_433_MONOMER

9. UDP-2,3-bis[(3R)-3-hydroxymyristoyl]-alpha-D-glucosamine 2,3-bis[(3R)-3-hydroxymyristoyl]-beta-D-glucosaminyl 1-phosphate phosphohydrolase, EC 3.6.1.54
   2 H(+) + lipid X(2-) + UMP(2-) <=> UDP-2,3-bis(3-hydroxytetradecanoyl)-D-glucosamine(2-) + H2O  (intracellular)

10. (3R)-3-hydroxymyristoyl-[acyl-carrier protein]:UDP-3-O-[(3R)-3-hydroxymyristoyl]-alpha-D-glucosamine N-acetyltransferase, EC 2.3.1.191
   UDP-2,3-bis(3-hydroxytetradecanoyl)-D-glucosamine(2-) + holo-[acyl-carrier protein] <=> (3R)-3-Hydroxytetradecanoyl-[acyl-carrier protein] + UDP-3-O-[(3R)-3-hydroxytetradecanoyl]-D-glucosamine(1-)  (intracellular)
   Genes: CTL2C_395

11. (R)-3-Hydroxytetradecanoly-[acyl-carrier-protein]:UDP-N-acetyl-glucosamine 3-O-(3-hydroxytetradecanoyl)transferase, EC 2.3.1.129
   UDP-3-O-[(3R)-3-hydroxytetradecanoyl]-N-acetyl-alpha-D-glucosamine + holo-[acyl-carrier protein] <=> (3R)-3-Hydroxytetradecanoyl-[acyl-carrier protein] + UDP-N-acetyl-alpha-D-glucosamine(2-)  (intracellular)
   Genes: CTL2C_133

12. UDP-3-O-[(3R)-3-hydroxymyristoyl]-N-acetylglucosamine amidohydrolase, EC 3.5.1.108
   H2O + UDP-3-O-[(3R)-3-hydroxytetradecanoyl]-N-acetyl-alpha-D-glucosamine <=> UDP-3-O-[(3R)-3-hydroxytetradecanoyl]-D-glucosamine(1-) + acetate  (intracellular)
   Genes: CTL2C_188 or MetaCyc_GJU4_564_MONOMER